One subsystem of blankName (saracardoso/Metabolic_Models), a genome-scale metabolic model of Homo sapiens: 61 reactions and 39 genes.

1. MAR01305, EC 1.14.99.1
   arachidonate + 2 O2 → prostaglandin G2  (endoplasmic reticulum)
   Genes: PTGS2 or PTGS1
   Evidence: PMID 4521806, 4776443
   KEGG R01590; MetaNetX MNXR124630 Closed in the default model.

2. MAR01307, EC 1.14.99.1
   2 H+ + prostaglandin G2 → H2O + prostaglandin H2  (endoplasmic reticulum)
   Genes: PTGS2 or PTGS1
   Evidence: PMID 4514999
   MetaNetX MNXR124631

3. MAR01308, EC 5.3.99.4
   prostaglandin H2 → prostaglandin I2  (endoplasmic reticulum)
   Genes: PTGIS
   Evidence: PMID 15115769
   Rhea 23581, 23580; KEGG R02267; MetaNetX MNXR107419 Closed in the default model.

4. MAR01313, EC 5.3.99.5
   prostaglandin H2 → thromboxane A2  (endoplasmic reticulum)
   Genes: TBXAS1
   Evidence: PMID 7925341, 11465543
   Rhea 17138, 17137; KEGG R02268; MetaNetX MNXR107420

5. MAR01315
   H2O + thromboxane A2 → thromboxane B2  (endoplasmic reticulum)
   KEGG R03878; MetaNetX MNXR108496 Closed in the default model.

6. MAR01310
   6-oxo-prostaglandin F1alpha → H2O + prostaglandin I2  (endoplasmic reticulum)
   Evidence: PMID 10534257
   KEGG R03521; MetaNetX MNXR103762 Closed in the default model.

7. NAD Dependent 11-Hydroxythromboxane B2 Dehydrogenase
   11-dehydro-thromboxane B2 + H+ + NADH ⇌ NAD+ + thromboxane B2  (cytosol)
   Rhea 52315, 52312; KEGG R05060; MetaNetX MNXR109296

8. MAR01319
   6-oxo-prostaglandin E1 + H+ + NADH ⇌ 6-oxo-prostaglandin F1alpha + NAD+  (cytosol)

9. MAR01318
   6-oxo-prostaglandin F1alpha → H2O + prostaglandin I2  (cytosol)
   KEGG R03521; MetaNetX MNXR103762 Closed in the default model.

10. MAR01320
   6-oxo-prostaglandin F1alpha + 2 H+ + 2 NADH ⇌ H2O + 2 NAD+ + prostaglandin F1alpha  (cytosol)

11. MAR01321, EC 4.2.1.-
   H2O + prostaglandin A2 → prostaglandin E2  (cytosol)
   Genes: RPP14 or SCARF2
   Evidence: PMID 10200320, 234423
   Rhea 50539, 50536; KEGG R02583; MetaNetX MNXR107594 Closed in the default model.

12. MAR01324
   H2O + prostaglandin B2 ⇌ prostaglandin E2  (cytosol)
   Evidence: PMID 11447235
   MetaNetX MNXR103603

13. MAR01341, EC 3.1.-.-
   H2O + prostaglandin-PGE2-glyceryl ester ⇌ glycerol + H+ + prostaglandin E2  (cytosol)
   Evidence: PMID 11447235

14. MAR01342, EC 3.1.-.-
   H2O + prostaglandin-PGE2-1-glyceryl ester ⇌ glycerol + H+ + prostaglandin E2  (cytosol)
   Evidence: PMID 11447235
   MetaNetX MNXR103601

15. MAR01343, EC 3.1.-.-
   H2O + prostaglandin-PGE2-3-glyceryl ester ⇌ glycerol + H+ + prostaglandin E2  (cytosol)
   Evidence: PMID 11447235
   MetaNetX MNXR103602

16. MAR01347, EC 3.5.1.99
   2-arachidonoylglycerol + H2O ⇌ arachidonate + glycerol + H+  (cytosol)
   Genes: FAAH
   Evidence: PMID 12023533, 11585048
   MetaNetX MNXR103699

17. MAR01346, EC 3.5.1.99
   arachidonate + ethanolamine → anandamide + H2O  (cytosol)
   Genes: FAAH
   Evidence: PMID 11585048, 12023533, 12060782, 11585048
   KEGG R09536; MetaNetX MNXR103590

18. MAR01364
   arachidonate + O2- → 12-peroxy-(5Z,8Z,10E,14Z)-eicosatetraenoate + H+  (cytosol)
   Evidence: PMID 2123555

19. MAR01365
   12-peroxy-(5Z,8Z,10E,14Z)-eicosatetraenoate + ascorbate + O2 → 11,15-cyclo-12,14-cycloperoxy-8-hydroperoxy-(5Z,9E)-eicosadienoate + monodehydroascorbate  (cytosol)
   Evidence: PMID 2123555

20. MAR01366
   11,15-cyclo-12,14-cycloperoxy-8-hydroperoxy-(5Z,9E)-eicosadienoate + 4 H+ ⇌ 11,15-cyclo-8,12,14-trihydroxy-(5Z,9E)-eicosadienoic acid + H2O  (cytosol)
   Evidence: PMID 2123555

21. MAR01322, EC 5.3.-.-
   prostaglandin A2 → prostaglandin C2  (cytosol)
   Evidence: PMID 234423
   Rhea 50543, 50540; KEGG R05056; MetaNetX MNXR103969 Closed in the default model.

22. MAR01323, EC 5.3.3.9
   prostaglandin B2 → prostaglandin C2  (cytosol)
   Evidence: PMID 234423
   Rhea 50547, 50544; KEGG R05057; MetaNetX MNXR103970 Closed in the default model.

23. MAR01328
   15-keto-prostaglandin F2alpha + H+ + NADH ⇌ NAD+ + prostaglandin F2alpha  (cytosol)
   KEGG R02683; MetaNetX MNXR107665

24. MAR01325, EC 1.1.1.188
   NAD+ + prostaglandin F2alpha → H+ + NADH + prostaglandin H2  (cytosol)
   Genes: AKR1C3
   KEGG R02264; MetaNetX MNXR107416

25. MAR01312, EC 5.3.99.3
   prostaglandin H2 → prostaglandin E2  (cytosol)
   Genes: PTGES3 or PTGES2 or PTGES
   Evidence: PMID 10922363
   Rhea 12894, 12893; KEGG R02265; MetaNetX MNXR107417 Closed in the default model.

26. MAR01330, EC 5.3.99.2
   prostaglandin H2 → prostaglandin D2  (cytosol)
   Genes: PTGDS or HPGDS
   Rhea 10601, 10600; KEGG R02266; MetaNetX MNXR107418

27. MAR01329, EC 1.1.1.188
   H+ + NADPH + prostaglandin D2 ⇌ NADP+ + prostaglandin F2alpha  (cytosol)
   Genes: AKR1C3
   Rhea 10143, 10140; KEGG R02684; MetaNetX MNXR107666

28. MAR01326, EC 1.1.1.188
   NADP+ + prostaglandin F2alpha → H+ + NADPH + prostaglandin H2  (cytosol)
   Genes: AKR1C3
   Evidence: PMID 12543809, 7948008
   Rhea 45313, 45312; KEGG R02264; MetaNetX MNXR107416

29. MAR01339, EC 5.3.99.5
   12(S)-HHT + H+ + malonic-dialdehyde ⇌ prostaglandin H2  (cytosol)
   Genes: TBXAS1
   Evidence: PMID 6812567, 6440597, 11097184, 6440597
   MetaNetX MNXR103501

30. MAR01327, EC 1.1.1.184, 1.1.1.189
   NADP+ + prostaglandin F2alpha → H+ + NADPH + prostaglandin E2  (cytosol)
   Genes: DHRS4 or CBR1 or CBR3 or AKR1C3
   Rhea 24509, 24508; KEGG R02581; MetaNetX MNXR107593 Closed in the default model.

31. MAR01336
   15-dehydro-prostaglandin D2 + H+ + NADPH ⇌ NADP+ + prostaglandin D2  (cytosol)
   KEGG R02800; MetaNetX MNXR107732

32. MAR01338
   15-deoxy-delta-12,14-PGD2 + H2O ⇌ prostaglandin D2  (cytosol)

33. MAR01383
   9-deoxy-delta12-PGD2 + H2O ⇌ 2 H+ + prostaglandin D2  (cytosol)
   Evidence: PMID 9755286
   MetaNetX MNXR103953

34. MAR01333
   H2O + prostaglandin J2 ⇌ prostaglandin D2  (endoplasmic reticulum)
   Evidence: PMID 9755286, 10200320, 10200320, 11786541, 8521498, 8521498, 11786541
   Rhea 50559, 50556; KEGG R02801; MetaNetX MNXR103606, MNXR107733

35. MAR01334
   15-deoxy-PGD2 + H2O → prostaglandin D2  (cytosol)
   Evidence: PMID 8521498, 11786541
   MetaNetX MNXR103895 Closed in the default model.

36. MAR01335
   delta-12-prostaglandin J2 + H2O → prostaglandin D2  (endoplasmic reticulum)
   Evidence: PMID 9755286
   KEGG R02801; MetaNetX MNXR103947 Closed in the default model.

37. MAR01337
   13,14-dihydro-15-keto-PGD2 ⇌ 15-dehydro-prostaglandin D2 + 2 H+  (cytosol)

38. MAR01344, EC 1.1.1.141
   15-oxo-prostaglandin E2-glyceryl ester + H+ + NADPH ⇌ NADP+ + prostaglandin-PGE2-glyceryl ester  (cytosol)
   Genes: HPGD

39. MAR01345
   H2O + prostaglandin-PGB2-glyceryl ester ⇌ prostaglandin-PGE2-glyceryl ester  (cytosol)
   Evidence: PMID 11447235
   MetaNetX MNXR103604

40. MAR01350, EC 1.14.99.1
   2-arachidonoylglycerol + O2 → 12-hydroperoxyeicosatetraenoate-glyceryl-ester  (cytosol)
   Genes: PTGS2 or PTGS1
   Evidence: PMID 12244105
   MetaNetX MNXR103599

41. MAR01370, EC 2.5.1.18
   GSH + prostaglandin A2 ⇌ S-(PGA2)-glutathione  (cytosol)
   Genes: MGST1 or GSTO2 or GSTP1 or MGST2 or GSTT2 or GSTZ1 or GSTT2B or GSTM1 or GSTM5 or GSTM3 or MGST3 or PTGES or GSTO1 or HPGDS or GSTM4 or GSTA4 or GSTA3 or GSTA5 or GSTK1 or GSTM2 or GSTA1 or GSTA2
   Evidence: PMID 9755286
   MetaNetX MNXR103959

42. MAR01374
   15-deoxy-delta-12,14-PGJ2 + H2O ⇌ delta-12-prostaglandin J2  (cytosol)
   KEGG R07067; MetaNetX MNXR110775

43. MAR01373
   delta-12-prostaglandin J2 ⇌ prostaglandin J2  (cytosol)
   KEGG R05058; MetaNetX MNXR103894

44. MAR01332
   H2O + prostaglandin J2 → prostaglandin D2  (cytosol)
   Evidence: PMID 9755286, 10200320, 10200320, 11786541, 8521498, 8521498, 11786541
   Rhea 50559, 50556; KEGG R02801; MetaNetX MNXR103606, MNXR107733 Closed in the default model.

45. MAR01367, EC 1.1.1.188, 2.5.1.18
   GSH + prostaglandin J2 ⇌ S-(PGJ2)-glutathione  (cytosol)
   Genes: MGST1 or GSTO2 or GSTP1 or MGST2 or GSTT2 or GSTZ1 or GSTT2B or GSTM1 or GSTM5 or GSTM3 or MGST3 or PTGES or GSTO1 or HPGDS or GSTM4 or GSTA4 or GSTA3 or GSTA5 or AKR1C3 or GSTK1 or GSTM2 or GSTA1 or GSTA2
   Evidence: PMID 9755286, 9755286
   MetaNetX MNXR103951

46. MAR01375
   15-deoxy-prostaglandin J2 + H2O ⇌ prostaglandin J2  (cytosol)
   Evidence: PMID 10200320, 8521498, 11786541
   MetaNetX MNXR103607

47. MAR01379, EC 2.5.1.18
   delta-12-prostaglandin J2 + GSH ⇌ S-(9-deoxy-delta9,12-PGD2)-glutathione  (cytosol)
   Genes: MGST1 or GSTO2 or GSTP1 or MGST2 or GSTT2 or GSTZ1 or GSTT2B or GSTM1 or GSTM5 or GSTM3 or MGST3 or PTGES or GSTO1 or HPGDS or GSTM4 or GSTA4 or GSTA3 or GSTA5 or GSTK1 or GSTM2 or GSTA1 or GSTA2
   Evidence: PMID 9755286
   MetaNetX MNXR103952

48. MAR01382, EC 1.1.1.188
   H+ + NADPH + S-(9-deoxy-delta9,12-PGD2)-glutathione ⇌ NADP+ + S-(11-OH-9-deoxy-delta9,12-PGD2)-glutathione  (cytosol)
   Genes: AKR1C3
   Evidence: PMID 9755286
   MetaNetX MNXR103954

49. MAR01376
   15-deoxy-prostaglandin J2 + H2O → delta-12-prostaglandin J2  (cytosol)
   Evidence: PMID 11786541, 8521498, 11786541, 8521498
   MetaNetX MNXR103896 Closed in the default model.

50. MAR01384, EC 2.5.1.18
   9-deoxy-delta12-PGD2 + GSH ⇌ S-(9-deoxy-delta12-PGD2)-glutathione  (cytosol)
   Genes: MGST1 or GSTO2 or GSTP1 or MGST2 or GSTT2 or GSTZ1 or GSTT2B or GSTM1 or GSTM5 or GSTM3 or MGST3 or PTGES or GSTO1 or HPGDS or GSTM4 or GSTA4 or GSTA3 or GSTA5 or GSTK1 or GSTM2 or GSTA1 or GSTA2
   Evidence: PMID 9755286
   MetaNetX MNXR103950

51. MAR01387, EC 1.1.1.188
   H+ + NADPH + S-(9-deoxy-delta12-PGD2)-glutathione ⇌ NADP+ + S-(11-hydroxy-9-deoxy-delta12-PGD2)-glutathione  (cytosol)
   Genes: AKR1C3
   Evidence: PMID 9755286
   MetaNetX MNXR103955

52. MAR01388, EC 1.13.11.33
   dihomo-gamma-linolenate + O2 → 15-HpETrE  (cytosol)
   Genes: ALOX15 or ALOX15B Closed in the default model.

53. MAR01389
   15(S)-HETrE + H2O → 15-HpETrE + 2 H+  (cytosol)
   Evidence: PMID 10617998, 1329675
   MetaNetX MNXR103972 Closed in the default model.

54. MAR01390, EC 1.14.99.1
   dihomo-gamma-linolenate + 2 O2 → prostaglandin G1  (cytosol)
   Genes: PTGS2 or PTGS1
   Evidence: PMID 9115911, 9732298
   MetaNetX MNXR103973 Closed in the default model.

55. MAR01391, EC 1.14.99.1
   dihomo-gamma-linolenate + 2 O2 → prostaglandin G1  (endoplasmic reticulum)
   Genes: PTGS2 or PTGS1
   Evidence: PMID 9115911, 9732298
   MetaNetX MNXR103973

56. MAR01393, EC 1.14.99.1
   2 H+ + prostaglandin G1 ⇌ H2O + prostaglandin H1  (endoplasmic reticulum)
   Genes: PTGS2 or PTGS1

57. MAR01395, EC 4.2.1.-
   H2O + prostaglandin A1 → prostaglandin E1  (cytosol)
   Genes: RPP14 or SCARF2
   Evidence: PMID 234423
   Rhea 50551, 50548; MetaNetX MNXR103971 Closed in the default model.

58. MAR01394, EC 5.3.99.3
   prostaglandin E1 → prostaglandin H1  (cytosol)
   Genes: PTGES3 or PTGES2 or PTGES
   Evidence: PMID 9732298, 9115911
   Rhea 50439, 50436; MetaNetX MNXR103985 Closed in the default model.

59. MAR01398, EC 2.5.1.18
   GSH + prostaglandin A1 ⇌ S-(PGA1)-glutathione  (cytosol)
   Genes: MGST1 or GSTO2 or GSTP1 or MGST2 or GSTT2 or GSTZ1 or GSTT2B or GSTM1 or GSTM5 or GSTM3 or MGST3 or PTGES or GSTO1 or HPGDS or GSTM4 or GSTA4 or GSTA3 or GSTA5 or GSTK1 or GSTM2 or GSTA1 or GSTA2
   Evidence: PMID 9755286
   MetaNetX MNXR103961

60. MAR01401, EC 5.3.3.9
   prostaglandin A1 → prostaglandin C1  (cytosol)
   Evidence: PMID 234423
   Rhea 10463, 10460; KEGG R04565; MetaNetX MNXR103960 Closed in the default model.

61. MAR01402, EC 5.3.3.9
   prostaglandin B1 → prostaglandin C1  (cytosol)
   Evidence: PMID 234423
   Rhea 50555, 50552; MetaNetX MNXR103968 Closed in the default model.

Genes: PTGS2, PTGS1, PTGIS, PTGES3, PTGES2, PTGES, TBXAS1, RPP14, SCARF2, AKR1C3, DHRS4, CBR1, CBR3, PTGDS, HPGDS, HPGD, FAAH, MGST1, GSTO2, GSTP1, MGST2, GSTT2, GSTZ1, GSTT2B, GSTM1, GSTM5, GSTM3, MGST3, GSTO1, GSTM4, GSTA4, GSTA3, GSTA5, GSTK1, GSTM2, GSTA1, GSTA2, ALOX15, ALOX15B

Subsystem: Prostaglandin biosynthesis